Cardiolipin Biosynthesis CL(10:0/15:0/16:1(9Z)/29:0) (SMP0004030, PW004828)

Organism: Saccharomyces cerevisiae
Category: Metabolic

Description
The biosynthesis of cardiolipin (CL) begins in the endoplasmic reticulum. Glycerone phosphate interacts with an NADPH resulting in the release of NADP and glycerol 3-phosphate. Glycerol 3-phosphate reacts with glycerol-3-phosphate O-acyltransferase resulting in the release of 1-acyl-sn-glycerol 3-phosphate (lysophosphatidic acid or LysoPA). The resulting compound reacts with an acyl-CoA via lysophosphatidate acyltransferase, resulting in the release of a phosphatidic acid (PA or 1,2-diacyl-sn-glycerol 3-phosphate). Phosphatidic acid is transported to the mitochondrial outer membrane. Once in, it gets transported into the mitochondrial inner membrane. The phosphatidic acid reacts with cytidine triphosphate through a phosphatidate cytidyltransferase resulting in the release of a CDP-diacylglycerol (CDP-DG). The resulting compound reacts with a glycerol 3-phosphate through a CDP-diacylglycerol-glycerol-3-phosphate 3-phosphatidyltransferase resulting in the release of cytidine monophosphate and phosphatidylglycerophosphate (PGP). PGP reacts with phosphatidylglycerophosphatase GEP4 resulting in the release of phosphatidylglycerol (PG). PG reacts with a CDP-DG through a cardiolipin synthase resulting in the release of CL and cytidine monophosphate. Cardiolipin remodelling begins with the removal of an acyl chain to form 1-monolysocardiolipin (1-MLCL) via the lipase Cld1p. This is followed by the enzyme Taz1p transferring an acyl chain from a phospholipid (e.g. phosphatidylcholine) to reform cardiolipin.

Proteins
Glycerol-3-phosphate O-acyltransferase 2 (GPT2, P36148); Glycerol-3-phosphate O-acyltransferase 1 (SCT1, P32784); acyl-CoA:lyso-phospholipid acyltransferase (ALE1, Q08548); Probable 1-acyl-sn-glycerol-3-phosphate acyltransferase (SLC1, P33333); Lipase 4 (TGL4, P36165); Lysophosphatidic acid:oleoyl-CoA acyltransferase 1 (LOA1, Q06508); Lipase 5 (TGL5, Q12043); CDP-diacylglycerol--glycerol-3-phosphate 3-phosphatidyltransferase (PGS1, P25578); Phosphatidate cytidylyltransferase, mitochondrial (TAM41, P53230); Phosphatidylglycerophosphatase GEP4, mitochondrial (GEP4, P38812); Protein UPS1, mitochondrial (UPS1, Q05776); Mitochondrial distribution and morphology protein 34 (MDM34, P53083); Phosphatidate cytidylyltransferase (CDS1, P38221); Mitochondrial distribution and morphology protein 35 (MDM35, O60200); Maintenance of mitochondrial morphology protein 1 (MMM1, P41800); Mitochondrial distribution and morphology protein 10 (MDM10, P18409); Mitochondrial distribution and morphology protein 12 (MDM12, Q92328); Cardiolipin synthase (CMP-forming) (CRD1, Q07560); lipase Cldp1 (CENPK1137D_3078, N1P9W4); transacylase Taz1p (CENPK1137D_1833, N1NWI7)

Metabolites
(2E)-Hexadecenoyl-CoA; 1-MLCL(0:0/16:0/16:0/16:0); 1-palmitoylglycerol 3-phosphate; 2-MLCL(16:0/16:0/16:0/0:0); CDP-DG(10:0/15:0); CDP-DG(16:1(9Z)/29:0); CL(10:0/15:0/16:1(9Z)/29:0); Coenzyme A; Cytidine monophosphate; Cytidine triphosphate; Glycerol 3-phosphate; Glycerone phosphate; Hydrogen Ion; NADP; NADPH; PA(10:0/15:0); PG(16:0/16:0); PGP(16:0/16:0); Palmityl-CoA; Phosphate; Pyrophosphate; Water

Reactions and transport
1. Hydrogen Ion + Glycerone phosphate + NADPH => NADP + Glycerol 3-phosphate
2. (2E)-Hexadecenoyl-CoA + Glycerol 3-phosphate => Coenzyme A + 1-palmitoylglycerol 3-phosphate; enzyme: Glycerol-3-phosphate O-acyltransferase (GPT2, SCT1)
3. Palmityl-CoA + 1-palmitoylglycerol 3-phosphate => Coenzyme A + PA(10:0/15:0); enzyme: oleoyl-CoA: lysophosphatidate acyltransferase (LOA1, ALE1, TGL4, SLC1, TGL5)
4. Transport: PA(10:0/15:0) [Endoplasmic Reticulum] => PA(10:0/15:0) [Mitochondrial Outer Membrane]; transporter: ERMES COMPLEX (MMM1, MDM12, MDM10, MDM34)
5. Transport: PA(10:0/15:0) [Mitochondrial Outer Membrane] => PA(10:0/15:0) [Inner Membrane]; transporter: Ups1/Mdm35p heterodimer (UPS1, MDM35)
6. PA(10:0/15:0) + Cytidine triphosphate + Hydrogen Ion => CDP-DG(10:0/15:0) + Pyrophosphate; enzyme: Phosphatidate cytidylyltransferase (CDS1, TAM41); EC 2.7.7.41
7. CDP-DG(10:0/15:0) + Glycerol 3-phosphate => Cytidine monophosphate + PGP(16:0/16:0) + Hydrogen Ion; enzyme: CDP-diacylglycerol--glycerol-3-phosphate 3-phosphatidyltransferase (PGS1); EC 2.7.8.5
8. Water + PGP(16:0/16:0) => PG(16:0/16:0) + Phosphate; enzyme: Phosphatidylglycerophosphatase GEP4, mitochondrial (GEP4); EC 3.1.3.27
9. PG(16:0/16:0) + CDP-DG(16:1(9Z)/29:0) => Cytidine monophosphate + Hydrogen Ion + CL(10:0/15:0/16:1(9Z)/29:0); enzyme: Cardiolipin synthase (CMP-forming) (CRD1); EC 2.7.8.41
10. CL(10:0/15:0/16:1(9Z)/29:0) => CL(10:0/15:0/16:1(9Z)/29:0) (the change is not specified)
11. CL(10:0/15:0/16:1(9Z)/29:0) => 1-MLCL(0:0/16:0/16:0/16:0); enzyme: lipase Cldp1 (CENPK1137D_3078)
12. 1-MLCL(0:0/16:0/16:0/16:0) => 2-MLCL(16:0/16:0/16:0/0:0)
13. 2-MLCL(16:0/16:0/16:0/0:0) => 2-MLCL(16:0/16:0/16:0/0:0) (the change is not specified)
14. 2-MLCL(16:0/16:0/16:0/0:0) => CL(10:0/15:0/16:1(9Z)/29:0); enzyme: transacylase Taz1p (CENPK1137D_1833)